Nucleotide metabolism - Corynebacterium freneyi
KEGG pathway cfy01232
Organism: Corynebacterium freneyi (Prokaryotes > Bacteria > Actinomycetota > Corynebacterium)
Projected from a reference pathway through KEGG orthologs, so not all of it need apply to this organism.
Class: Pathway map

## Deoxyribonucleotide biosynthesis, ADP/GDP/CDP/UDP => dATP/dGTP/dCTP/dUTP (module M00053, complete in this genome)
Step 1: ADP => dADP. dADP + Thioredoxin disulfide + H2O <=> Thioredoxin + ADP (R02017, EC 1.17.4.1). Catalysed by ribonucleoside-diphosphate reductase alpha chain: nrdE (I6L56_11660); ribonucleoside-diphosphate reductase beta chain: nrdF (I6L56_01120), nrdF (I6L56_11665).
Step 2: dADP <=> dATP. ATP + dADP <=> ADP + dATP (R01137, EC 2.7.4.6). Catalysed by nucleoside-diphosphate kinase: ndk (I6L56_12000).
Step 3: New starting compound: GDP => dGDP. dGDP + Thioredoxin disulfide + H2O <=> GDP + Thioredoxin (R02019, EC 1.17.4.1). Catalysed by ribonucleoside-diphosphate reductase alpha chain: nrdE; ribonucleoside-diphosphate reductase beta chain: nrdF.
Step 4: dGDP <=> dGTP. ATP + dGDP <=> ADP + dGTP (R01857, EC 2.7.4.6). Catalysed by nucleoside-diphosphate kinase: ndk.
Step 5: New starting compound: CDP => dCDP. dCDP + Thioredoxin disulfide + H2O <=> Thioredoxin + CDP (R02024, EC 1.17.4.1). Catalysed by ribonucleoside-diphosphate reductase alpha chain: nrdE; ribonucleoside-diphosphate reductase beta chain: nrdF.
Step 6: dCDP <=> dCTP. ATP + dCDP <=> ADP + dCTP (R02326, EC 2.7.4.6). Catalysed by nucleoside-diphosphate kinase: ndk.
Step 7: New starting compound: UDP <=> dUDP. dUDP + Thioredoxin disulfide + H2O <=> Thioredoxin + UDP (R02018, EC 1.17.4.1). Catalysed by ribonucleoside-diphosphate reductase alpha chain: nrdE; ribonucleoside-diphosphate reductase beta chain: nrdF.
Step 8: dUDP <=> dUTP. ATP + dUDP <=> ADP + dUTP (R02331, EC 2.7.4.6). Catalysed by nucleoside-diphosphate kinase: ndk.

## Pyrimidine deoxyribonucleotide biosynthesis, UDP => dTTP (module M00938, complete in this genome)
Step 1: UDP <=> dUDP. Reaction R02018 (nrdE, nrdF), as in step 7 of module M00053.
Step 2: dUDP <=> dUTP. Reaction R02331 (ndk), as in step 8 of module M00053.
Step 3: dUTP => dUMP. dUTP + H2O <=> dUMP + Diphosphate (R02100, EC 3.6.1.23). Catalysed by dUTP diphosphatase: dut (I6L56_02000), dut (I6L56_11415), dut (I6L56_11445).
Step 4: dUMP => dTMP. dUMP + 5,10-Methylenetetrahydrofolate <=> Dihydrofolate + dTMP (R02101, EC 2.1.1.45). Catalysed by thymidylate synthase: I6L56_10700. Alternatively: 5,10-Methylenetetrahydrofolate + dUMP + NADPH + H+ <=> Tetrahydrofolate + dTMP + NADP+ (R06613, EC 2.1.1.148). Catalysed by thymidylate synthase (FAD): thyX (I6L56_01660).
Step 5: dTMP => dTDP. ATP + dTMP <=> ADP + dTDP (R02094, EC 2.7.4.9). Catalysed by dTMP kinase: I6L56_11005.
Step 6: dTDP <=> dTTP. ATP + dTDP <=> ADP + dTTP (R02093, EC 2.7.4.6). Catalysed by nucleoside-diphosphate kinase: ndk.

## Guanine ribonucleotide biosynthesis, IMP => GDP,GTP (module M00050, complete in this genome)
Step 1: IMP => Xanthosine 5'-phosphate. IMP + NAD+ + H2O <=> Xanthosine 5'-phosphate + NADH + H+ (R01130, EC 1.1.1.205). Catalysed by IMP dehydrogenase: guaB (I6L56_10475), I6L56_10480.
Step 2: Xanthosine 5'-phosphate => GMP. ATP + Xanthosine 5'-phosphate + Ammonia <=> AMP + Diphosphate + GMP (R01230, EC 6.3.5.2). Catalysed by GMP synthase (glutamine-hydrolysing): I6L56_02645, I6L56_02650, guaA (I6L56_10490). Alternatively: ATP + Xanthosine 5'-phosphate + L-Glutamine + H2O <=> AMP + Diphosphate + GMP + L-Glutamate (R01231, EC 6.3.5.2). Catalysed by GMP synthase (glutamine-hydrolysing): I6L56_02645, I6L56_02650, guaA.
Step 3: GMP <=> GDP. ATP + GMP <=> ADP + GDP (R00332, EC 2.7.4.8). Catalysed by guanylate kinase: gmk (I6L56_02415).
Step 4: GDP <=> GTP. ATP + GDP <=> ADP + GTP (R00330, EC 2.7.4.6). Catalysed by nucleoside-diphosphate kinase: ndk.

## Adenine ribonucleotide biosynthesis, IMP => ADP,ATP (module M00049, complete in this genome)
Step 1: IMP => N6-(1,2-Dicarboxyethyl)-AMP. GTP + IMP + L-Aspartate <=> GDP + Orthophosphate + N6-(1,2-Dicarboxyethyl)-AMP (R01135, EC 6.3.4.4). Catalysed by adenylosuccinate synthase: I6L56_07655.
Step 2: N6-(1,2-Dicarboxyethyl)-AMP => AMP. N6-(1,2-Dicarboxyethyl)-AMP <=> Fumarate + AMP (R01083, EC 4.3.2.2). Catalysed by adenylosuccinate lyase: purB (I6L56_06950).
Step 3: AMP <=> ADP. ATP + AMP <=> 2 ADP (R00127, EC 2.7.4.3). Catalysed by adenylate kinase: I6L56_10255.
Step 4: ADP <=> ATP. ATP + NDP <=> ADP + Nucleoside triphosphate (R00331, EC 2.7.4.6). Catalysed by nucleoside-diphosphate kinase: ndk.

## Pyrimidine ribonucleotide biosynthesis, UMP => UDP/UTP,CDP/CTP (module M00052, partly present)
Step 1: UMP <=> UDP. ATP + UMP <=> ADP + UDP (R00158, EC 2.7.4.22). Catalysed by uridylate kinase: pyrH (I6L56_01435).
Step 2: UDP <=> UTP. ATP + UDP <=> ADP + UTP (R00156, EC 2.7.4.6). Catalysed by nucleoside-diphosphate kinase: ndk.
Step 3: UTP => CTP. Reaction R00571 or R00573. No gene is listed for this step.
Step 4: CTP <=> CDP. ATP + CDP <=> ADP + CTP (R00570, EC 2.7.4.6). Catalysed by nucleoside-diphosphate kinase: ndk.

## Further reactions
  Adenosine => Inosine. Adenosine + H2O <=> Inosine + Ammonia (R01560, EC 3.5.4.4). Catalysed by adenosine deaminase: I6L56_10650; purine-nucleoside/S-methyl-5'-thioadenosine phosphorylase / adenosine deaminase: pgeF (I6L56_03970).
  Inosine <=> Hypoxanthine. Inosine + Orthophosphate <=> Hypoxanthine + alpha-D-Ribose 1-phosphate (R01863, EC 2.4.2.1). Catalysed by purine-nucleoside/S-methyl-5'-thioadenosine phosphorylase / adenosine deaminase: pgeF.
  Guanosine <=> Guanine. Guanosine + Orthophosphate <=> Guanine + alpha-D-Ribose 1-phosphate (R02147, EC 2.4.2.1). Catalysed by purine-nucleoside/S-methyl-5'-thioadenosine phosphorylase / adenosine deaminase: pgeF.
  AMP => Adenine. AMP + H2O <=> Adenine + D-Ribose 5-phosphate (R00182, EC 3.2.2.4). Catalysed by AMP nucleosidase: I6L56_09100.
  Adenine <=> AMP. AMP + Diphosphate <=> Adenine + 5-Phospho-alpha-D-ribose 1-diphosphate (R00190, EC 2.4.2.7). Catalysed by adenine phosphoribosyltransferase: I6L56_02225.
  GMP => IMP. IMP + Ammonia + NADP+ <=> GMP + NADPH + H+ (R01134, EC 1.7.1.7). Catalysed by GMP reductase: I6L56_04910.
  dGTP => Deoxyguanosine. dGTP + H2O <=> Deoxyguanosine + Triphosphate (R01856, EC 3.1.5.1). Catalysed by dGTPase: I6L56_04625.
  dGMP <=> dGDP. ATP + dGMP <=> ADP + dGDP (R02090, EC 2.7.4.8). Catalysed by guanylate kinase: gmk.
  Uracil => UMP. UMP + Diphosphate <=> Uracil + 5-Phospho-alpha-D-ribose 1-diphosphate (R00966, EC 2.4.2.9). Catalysed by uracil phosphoribosyltransferase: upp (I6L56_10670); pyrimidine operon attenuation protein / uracil phosphoribosyltransferase: pyrR (I6L56_02380).
  dUMP => dUDP. ATP + dUMP <=> ADP + dUDP (R02098, EC 2.7.4.9). Catalysed by dTMP kinase: I6L56_11005.
  dCTP => dUTP. dCTP + H2O <=> dUTP + Ammonia (R02325, EC 3.5.4.13). Catalysed by dCTP deaminase: dcd (I6L56_07795).
  dTTP => dTMP. dTTP + H2O <=> dTMP + Diphosphate (R11323, EC 3.6.1.-). Catalysed by nucleoside triphosphate pyrophosphatase: I6L56_06215.
  Inosine => Hypoxanthine. Inosine + H2O <=> Hypoxanthine + D-Ribose (R01770, EC 3.2.2.1). Catalysed by purine nucleosidase: I6L56_07625.
  Adenosine => Adenine. Adenosine + H2O <=> Adenine + D-Ribose (R01245, EC 3.2.2.1). Catalysed by purine nucleosidase: I6L56_07625.
  Adenosine <=> Adenine. Adenosine + Orthophosphate <=> Adenine + alpha-D-Ribose 1-phosphate (R01561, EC 2.4.2.1). Catalysed by purine-nucleoside/S-methyl-5'-thioadenosine phosphorylase / adenosine deaminase: pgeF.
  Xanthosine => Xanthine. Xanthosine + H2O <=> Xanthine + D-Ribose (R02143, EC 3.2.2.1). Catalysed by purine nucleosidase: I6L56_07625.
  UTP => UMP. UTP + H2O <=> UMP + Diphosphate (R00662, EC 3.6.1.-). Catalysed by nucleoside triphosphate pyrophosphatase: I6L56_06215.
  CTP => CMP. CTP + H2O <=> CMP + Diphosphate (R00515, EC 3.6.1.-). Catalysed by nucleoside triphosphate pyrophosphatase: I6L56_06215.
  Guanosine => Guanine. Guanosine + H2O <=> Guanine + D-Ribose (R01677, EC 3.2.2.1). Catalysed by purine nucleosidase: I6L56_07625.
  XTP => Xanthosine 5'-phosphate. XTP + H2O <=> Xanthosine 5'-phosphate + Diphosphate (R02720, EC 3.6.1.66). Catalysed by XTP/dITP diphosphohydrolase: I6L56_11730.
  dIDP <=> dITP. ATP + dIDP <=> ADP + dITP (R03530, EC 2.7.4.6). Catalysed by nucleoside-diphosphate kinase: ndk.
  dITP => 2'-Deoxyinosine 5'-phosphate. dITP + H2O <=> 2'-Deoxyinosine 5'-phosphate + Diphosphate (R03531, EC 3.6.1.66). Catalysed by XTP/dITP diphosphohydrolase: I6L56_11730.
  IDP <=> ITP. ATP + IDP <=> ADP + ITP (R00722, EC 2.7.4.6). Catalysed by nucleoside-diphosphate kinase: ndk.
  dAMP <=> dADP. ATP + dAMP <=> ADP + dADP (R01547, EC 2.7.4.3). Catalysed by adenylate kinase: I6L56_10255.
  Deoxyadenosine => Deoxyinosine. Deoxyadenosine + H2O <=> Deoxyinosine + Ammonia (R02556, EC 3.5.4.4). Catalysed by adenosine deaminase: I6L56_10650.

## Modules complete in this genome
  Adenine ribonucleotide biosynthesis, IMP => ADP,ATP (M00049)
  Guanine ribonucleotide biosynthesis, IMP => GDP,GTP (M00050)
  Deoxyribonucleotide biosynthesis, ADP/GDP/CDP/UDP => dATP/dGTP/dCTP/dUTP (M00053)
  Pyrimidine deoxyribonucleotide biosynthesis, UDP => dTTP (M00938)
